Terpenoid backbone biosynthesis in an organism or community that the file does not name
Subsystem of F. saccharivorans DSM26062 (complicatedZ/CGP), a genome-scale metabolic model of an organism or community that the file does not name. It holds 7 reactions and 7 genes.
The model file names no subsystems; reactions are grouped by the subsystem or pathway that their identifiers have in BiGG, VMH, KEGG or MetaCyc, so a group may be only a fragment of its pathway.

- NADP + 2-C-methyl-D-erythritol4-phosphate ⇌ NADPH + H+ + 1-deoxy-D-xylulose5-phosphate in the cytosol. 1-Deoxy-D-xylulose-5-phosphate isomeroreductase (EC 1.1.1.267), encoded by HJPPFMEN_00848.
- Isopentenyldiphosphate ⇌ DMAPP in the cytosol. Isopentenyl-diphosphate delta3-delta2-isomerase (EC 5.3.3.2), encoded by HJPPFMEN_01453.
- CTP + 2-C-methyl-D-erythritol4-phosphate → PPi + 4--cytidine5-diphospho-2-C-methyl-D-erythritol in the cytosol. CTP: 2-C-Methyl-D-erythritol 4-phosphate cytidylyltransferase (EC 2.7.7.60), encoded by HJPPFMEN_01345.
- ATP + 4--cytidine5-diphospho-2-C-methyl-D-erythritol → ADP + H+ + 2-phospho-4--cytidine5-diphospho-2-C-methyl-D-erythritol in the cytosol. ATP:4-(Cytidine 5'-diphospho)-2-C-methyl-D-erythritol 2-phosphotransferase (EC 2.7.1.148), encoded by HJPPFMEN_00774.
- 2-phospho-4--cytidine5-diphospho-2-C-methyl-D-erythritol ⇌ CMP + 2-C-methyl-D-erythritol2-4-cyclodiphosphate in the cytosol. 2-Phospho-4-(cytidine 5'-diphospho)-2-C-methyl-D-erythritol CMP-lyase (cyclizing) (EC 4.6.1.12), encoded by HJPPFMEN_02370.
- Isopentenyldiphosphate + Geranyldiphosphate → PPi + H+ + Farnesyldiphosphate in the cytosol. Geranyl-diphosphate:isopentenyl-diphosphate geranyltrans-transferase (EC 2.5.1.10), encoded by HJPPFMEN_01554.
- 4 Isopentenyldiphosphate + Farnesyldiphosphate → 4 PPi + 4 H+ + all-trans-Heptaprenyl diphosphate in the cytosol. (2E,6E)-farnesyl-diphosphate:isopentenyl-diphosphate farnesyltranstransferase (adding 4 isopentenyl units) (EC 2.5.1.30), encoded by HJPPFMEN_00379.

Genes: HJPPFMEN_00848, HJPPFMEN_01453, HJPPFMEN_00774, HJPPFMEN_01345, HJPPFMEN_01554, HJPPFMEN_00379, HJPPFMEN_02370